Pseudomonas_SEED_model (Waschina/gapseqEval): Naphthalene degradation
Organism: an organism or community that the file does not name
7 reactions and 8 genes.
The model file names no subsystems; reactions are grouped by the subsystem or pathway that their identifiers have in BiGG, VMH, KEGG or MetaCyc, so a group may be only a fragment of its pathway.

1. rxn04723, EC 1.2.1.-
   H2O + NAD + 3-Methylsalicylaldehyde <-> NADH + 2 H+ + 3-Methylsalicylate  (cytosol_0)
   Genes: 6666666.524384.peg.3505 or 6666666.524384.peg.3304

2. 2 naphthylmethanol NAD plus oxidoreductase, EC 1.1.1.1
   NAD + (2-Naphthyl)methanol <-> NADH + H+ + 2-Naphthaldehyde  (cytosol_0)
   Genes: 6666666.524384.peg.2106 or 6666666.524384.peg.1212 or 6666666.524384.peg.2411 or 6666666.524384.peg.5464 or 6666666.524384.peg.5713 or 6666666.524384.peg.2244

3. rxn04737, EC 1.2.1.-
   H2O + NAD + 2-Naphthaldehyde <-> NADH + 2 H+ + 2-Naphthoic acid  (cytosol_0)
   Genes: 6666666.524384.peg.3304 or 6666666.524384.peg.3505

4. salicylaldehyde:NAD+ oxidoreductase, EC 1.2.1.-, 1.2.1.65
   H2O + NAD + Salicylaldehyde <-> NADH + 2 H+ + SALC  (cytosol_0)
   Genes: 6666666.524384.peg.3304 or 6666666.524384.peg.3505

5. 1 hydroxymethylnaphthalene NAD plus oxidoreductase, EC 1.1.1.1
   NAD + 1-Naphthalenemethanol <-> NADH + H+ + 1-Naphthaldehyde  (cytosol_0)
   Genes: 6666666.524384.peg.1212 or 6666666.524384.peg.2411 or 6666666.524384.peg.2106 or 6666666.524384.peg.2244 or 6666666.524384.peg.5713 or 6666666.524384.peg.5464

6. rxn04727, EC 1.2.1.-
   H2O + NAD + 1-Naphthaldehyde <-> NADH + 2 H+ + 1-Naphthoic acid  (cytosol_0)
   Genes: 6666666.524384.peg.3304 or 6666666.524384.peg.3505

7. rxn04744, EC 1.2.1.-
   H2O + NAD + 4-Hydroxymethylsalicylaldehyde <-> NADH + 2 H+ + 4-Hydroxymethylsalicylate  (cytosol_0)
   Genes: 6666666.524384.peg.3505 or 6666666.524384.peg.3304